MetaCyc:L-arginine degradation VI (arginase 2 pathway) in an organism or community that the file does not name
Subsystem of Model Exported from COBRA Toolbox (emilpaulitz/PCM), a genome-scale metabolic model of an organism or community that the file does not name. It holds 3 reactions and 1 gene.

1. (spontaneous)
   L-glutamic <=> H2O, water + H+, proton + (S)-1-pyrroline-5-carboxylate  (chloroplast)

2. L-arginine amidinohydrolase, EC 3.5.3.1
   H2O, water + L-Arginine <=> L-Ornithine + Urea  (chloroplast)
   Genes: At4g08870
   Note: Imported from aragem model, gpr from Uniprot

3. L-ornithine:2-oxo-acid aminotransferase, EC 2.6.1.13
   alpha-Ketoglutarate, 2-Oxoglutarate + L-Ornithine + H+, proton <=> Glutamate + L-glutamic  (chloroplast)
   Note: Evidence and GPR from Uniprot or BRENDA